# Degradation of aromatic compounds - Mycobacteroides stephanolepidis
KEGG pathway mste01220
Organism: Mycobacteroides stephanolepidis (Prokaryotes > Bacteria > Actinomycetota > Mycobacteroides)
Derived from the reference map by orthology, which does not show that the pathway is active here.
Class: Pathway map

Trans-cinnamate degradation, trans-cinnamate => acetyl-CoA (module M00545, partly present)
1. trans-Cinnamate => cis-3-(3-Carboxyethenyl)-3,5-cyclohexadiene-1,2-diol. trans-Cinnamate + Oxygen + NADH + H+ <=> cis-3-(3-Carboxyethenyl)-3,5-cyclohexadiene-1,2-diol + NAD+ (R06783, EC 1.14.12.19). Catalysed by 3-phenylpropionate/trans-cinnamate dioxygenase ferredoxin reductase component: MSTE_04055.
2. cis-3-(3-Carboxyethenyl)-3,5-cyclohexadiene-1,2-diol => trans-2,3-Dihydroxycinnamate. Reaction R06785. No gene is listed for this step.
3. From the substrate of step 1: trans-Cinnamate => trans-3-Hydroxycinnamate. Reaction R06781. No gene is listed for this step.
4. trans-3-Hydroxycinnamate => trans-2,3-Dihydroxycinnamate. trans-3-Hydroxycinnamate + Oxygen + NADH + H+ <=> trans-2,3-Dihydroxycinnamate + H2O + NAD+ (R06787, EC 1.14.13.127). Catalysed by 3-(3-hydroxy-phenyl)propionate hydroxylase: MSTE_03924.
5. trans-2,3-Dihydroxycinnamate => 2-Hydroxy-6-ketononatrienedioate. Reaction R06788. No gene is listed for this step.
6. 2-Hydroxy-6-ketononatrienedioate => 2-Hydroxy-2,4-pentadienoate. Reaction R06789. No gene is listed for this step.
7. 2-Hydroxy-2,4-pentadienoate => 4-Hydroxy-2-oxopentanoate. 2-Hydroxy-2,4-pentadienoate + H2O <=> 4-Hydroxy-2-oxopentanoate (R02601, EC 4.2.1.80). Catalysed by 2-keto-4-pentenoate hydratase: MSTE_00583.
8. 4-Hydroxy-2-oxopentanoate => Acetaldehyde. Acetaldehyde + Pyruvate <=> 4-Hydroxy-2-oxopentanoate (R00750, EC 4.1.3.39). Catalysed by 4-hydroxy 2-oxovalerate aldolase: MSTE_00585.
9. Acetaldehyde => Acetyl-CoA. Acetaldehyde + CoA + NAD+ <=> Acetyl-CoA + NADH + H+ (R00228, EC 1.2.1.10). Catalysed by acetaldehyde dehydrogenase: MSTE_00584.

Further reactions
4-Methylbenzyl alcohol => p-Tolualdehyde. 4-Methylbenzyl alcohol + NAD+ <=> p-Tolualdehyde + NADH + H+ (R05282, EC 1.1.1.90). Catalysed by aryl-alcohol dehydrogenase: MSTE_04556.
2-Methylbenzyl alcohol => 2-Methylbenzaldehyde. 2-Methylbenzyl alcohol + NAD+ <=> 2-Methylbenzaldehyde + NADH + H+ (R05348, EC 1.1.1.90). Catalysed by aryl-alcohol dehydrogenase: MSTE_04556.
3-Methylbenzyl alcohol => 3-Methylbenzaldehyde. 3-Methylbenzyl alcohol + NAD+ <=> 3-Methylbenzaldehyde + NADH + H+ (R05347, EC 1.1.1.90). Catalysed by aryl-alcohol dehydrogenase: MSTE_04556.
2-Oxo-2,3-dihydrofuran-5-acetate => 3-Oxoadipate. 2-Oxo-2,3-dihydrofuran-5-acetate + H2O <=> 3-Oxoadipate (R02991, EC 3.1.1.24). Catalysed by 3-oxoadipate enol-lactonase: MSTE_00307.
Benzyl alcohol => Benzaldehyde. Benzyl alcohol + NAD+ <=> Benzaldehyde + NADH + H+ (R01763, EC 1.1.1.90). Catalysed by aryl-alcohol dehydrogenase: MSTE_04556.
2-Carboxy-2,5-dihydro-5-oxofuran-2-acetate => 2-Oxo-2,3-dihydrofuran-5-acetate. 2-Carboxy-2,5-dihydro-5-oxofuran-2-acetate <=> 2-Oxo-2,3-dihydrofuran-5-acetate + CO2 (R03470, EC 4.1.1.44). Catalysed by 4-carboxymuconolactone decarboxylase: MSTE_01187.
Phenol => 4-Hydroxybenzoate. 4-Hydroxybenzoate <=> Phenol + CO2 (R01238, EC 4.1.1.61). Catalysed by vanillate/4-hydroxybenzoate decarboxylase subunit C: MSTE_03756; flavin prenyltransferase: MSTE_03757.
3,4-Dihydroxy-9,10-secoandrosta-1,3,5(10)-triene-9,17-dione => 3-Hydroxy-5,9,17-trioxo-4,5:9,10-disecoandrosta-1(10),2-dien-4-oate. 3,4-Dihydroxy-9,10-secoandrosta-1,3,5(10)-triene-9,17-dione + Oxygen <=> 3-Hydroxy-5,9,17-trioxo-4,5:9,10-disecoandrosta-1(10),2-dien-4-oate (R04597, EC 1.13.11.25). Catalysed by 3,4-dihydroxy-9,10-secoandrosta-1,3,5(10)-triene-9,17-dione 4,5-dioxygenase: hsaC (MSTE_00542).
3-(3-Hydroxyphenyl)propanoic acid => 3-(2,3-Dihydroxyphenyl)propanoate. 3-(3-Hydroxyphenyl)propanoic acid + Oxygen + NADH + H+ <=> 3-(2,3-Dihydroxyphenyl)propanoate + H2O + NAD+ (R06786, EC 1.14.13.127). Catalysed by 3-(3-hydroxy-phenyl)propionate hydroxylase: MSTE_03924.
Phenylpropanoate => cis-3-(Carboxy-ethyl)-3,5-cyclo-hexadiene-1,2-diol. Phenylpropanoate + Oxygen + NADH + H+ <=> cis-3-(Carboxy-ethyl)-3,5-cyclo-hexadiene-1,2-diol + NAD+ (R06782, EC 1.14.12.19). Catalysed by 3-phenylpropionate/trans-cinnamate dioxygenase ferredoxin reductase component: MSTE_04055.
1-Hydroxymethylnaphthalene => 1-Naphthaldehyde. 1-Hydroxymethylnaphthalene + NAD+ <=> 1-Naphthaldehyde + NADH + H+ (R06917, EC 1.1.1.1). Catalysed by S-(hydroxymethyl)glutathione dehydrogenase / alcohol dehydrogenase: MSTE_04732.
(2-Naphthyl)methanol => 2-Naphthaldehyde. (2-Naphthyl)methanol + NAD+ <=> 2-Naphthaldehyde + NADH + H+ (R06927, EC 1.1.1.1). Catalysed by S-(hydroxymethyl)glutathione dehydrogenase / alcohol dehydrogenase: MSTE_04732.
